A KEGG organism pathway
Organism: Staphylococcus roterodami (Prokaryotes > Bacteria > Bacilli > Staphylococcus)
Derived from the reference map by orthology, which does not show that the pathway is active here.

[Reaction sequence 1]
1. Acetyl-[acyl-carrier protein] + Malonyl-[acyl-carrier protein] => Acetoacetyl-[acp]. Acetyl-[acyl-carrier protein] + Malonyl-[acyl-carrier protein] <=> Acetoacetyl-[acp] + CO2 + Acyl-carrier protein (R04355, EC 2.3.1.179). Catalysed by 3-oxoacyl-[acyl-carrier-protein] synthase II: fabF (ML435_04430).
2. Acetoacetyl-[acp] => (3R)-3-Hydroxybutanoyl-[acyl-carrier protein]. (3R)-3-Hydroxybutanoyl-[acyl-carrier protein] + NADP+ <=> Acetoacetyl-[acp] + NADPH + H+ (R04533, EC 1.1.1.100). Catalysed by 3-oxoacyl-[acyl-carrier protein] reductase: fabG (ML435_05650), ML435_05890.
3. (3R)-3-Hydroxybutanoyl-[acyl-carrier protein] => But-2-enoyl-[acyl-carrier protein]. (3R)-3-Hydroxybutanoyl-[acyl-carrier protein] <=> But-2-enoyl-[acyl-carrier protein] + H2O (R04428, EC 4.2.1.59). Catalysed by 3-hydroxyacyl-[acyl-carrier-protein] dehydratase: fabZ (ML435_10015).
4. But-2-enoyl-[acyl-carrier protein] => Butyryl-[acp]. Butyryl-[acp] + NAD+ <=> But-2-enoyl-[acyl-carrier protein] + NADH + H+ (R04429, EC 1.3.1.9). Catalysed by enoyl-[acyl-carrier protein] reductase I: fabI (ML435_04560). Alternatively: Butyryl-[acp] + NADP+ <=> But-2-enoyl-[acyl-carrier protein] + NADPH + H+ (R04430, EC 1.3.1.10). Catalysed by enoyl-[acyl-carrier protein] reductase I: fabI.
5. Butyryl-[acp] + Malonyl-[acyl-carrier protein] => 3-Oxohexanoyl-[acp]. Butyryl-[acp] + Malonyl-[acyl-carrier protein] <=> 3-Oxohexanoyl-[acp] + CO2 + Acyl-carrier protein (R04952, EC 2.3.1.179). Catalysed by 3-oxoacyl-[acyl-carrier-protein] synthase II: fabF.
6. 3-Oxohexanoyl-[acp] => (3R)-3-Hydroxyhexanoyl-[acyl-carrier protein]. (3R)-3-Hydroxyhexanoyl-[acyl-carrier protein] + NADP+ <=> 3-Oxohexanoyl-[acp] + NADPH + H+ (R04953, EC 1.1.1.100). Catalysed by 3-oxoacyl-[acyl-carrier protein] reductase: fabG, ML435_05890.
7. (3R)-3-Hydroxyhexanoyl-[acyl-carrier protein] => trans-Hex-2-enoyl-[acp]. (3R)-3-Hydroxyhexanoyl-[acyl-carrier protein] <=> trans-Hex-2-enoyl-[acp] + H2O (R04954, EC 4.2.1.59). Catalysed by 3-hydroxyacyl-[acyl-carrier-protein] dehydratase: fabZ.
8. trans-Hex-2-enoyl-[acp] => Hexanoyl-[acp]. Hexanoyl-[acp] + NAD+ <=> trans-Hex-2-enoyl-[acp] + NADH + H+ (R04955, EC 1.3.1.9). Catalysed by enoyl-[acyl-carrier protein] reductase I: fabI. Alternatively: Hexanoyl-[acp] + NADP+ <=> trans-Hex-2-enoyl-[acp] + NADPH + H+ (R04956, EC 1.3.1.10). Catalysed by enoyl-[acyl-carrier protein] reductase I: fabI.
9. Hexanoyl-[acp] + Malonyl-[acyl-carrier protein] => 3-Oxooctanoyl-[acp]. Hexanoyl-[acp] + Malonyl-[acyl-carrier protein] <=> 3-Oxooctanoyl-[acp] + CO2 + Acyl-carrier protein (R04957, EC 2.3.1.179). Catalysed by 3-oxoacyl-[acyl-carrier-protein] synthase II: fabF.
10. 3-Oxooctanoyl-[acp] => (3R)-3-Hydroxyoctanoyl-[acyl-carrier protein]. (3R)-3-Hydroxyoctanoyl-[acyl-carrier protein] + NADP+ <=> 3-Oxooctanoyl-[acp] + NADPH + H+ (R04536, EC 1.1.1.100). Catalysed by 3-oxoacyl-[acyl-carrier protein] reductase: fabG, ML435_05890.
11. (3R)-3-Hydroxyoctanoyl-[acyl-carrier protein] => trans-Oct-2-enoyl-[acp]. (3R)-3-Hydroxyoctanoyl-[acyl-carrier protein] <=> trans-Oct-2-enoyl-[acp] + H2O (R04537, EC 4.2.1.59). Catalysed by 3-hydroxyacyl-[acyl-carrier-protein] dehydratase: fabZ.
12. trans-Oct-2-enoyl-[acp] => Octanoyl-[acp]. Octanoyl-[acp] + NAD+ <=> trans-Oct-2-enoyl-[acp] + NADH + H+ (R04958, EC 1.3.1.9). Catalysed by enoyl-[acyl-carrier protein] reductase I: fabI. Alternatively: Octanoyl-[acp] + NADP+ <=> trans-Oct-2-enoyl-[acp] + NADPH + H+ (R04959, EC 1.3.1.10). Catalysed by enoyl-[acyl-carrier protein] reductase I: fabI.
13. Octanoyl-[acp] + Malonyl-[acyl-carrier protein] => 3-Oxodecanoyl-[acp]. Octanoyl-[acp] + Malonyl-[acyl-carrier protein] <=> 3-Oxodecanoyl-[acp] + CO2 + Acyl-carrier protein (R04960, EC 2.3.1.179). Catalysed by 3-oxoacyl-[acyl-carrier-protein] synthase II: fabF.
14. 3-Oxodecanoyl-[acp] => (3R)-3-Hydroxydecanoyl-[acyl-carrier protein]. (3R)-3-Hydroxydecanoyl-[acyl-carrier protein] + NADP+ <=> 3-Oxodecanoyl-[acp] + NADPH (R04534, EC 1.1.1.100). Catalysed by 3-oxoacyl-[acyl-carrier protein] reductase: fabG, ML435_05890.
15. (3R)-3-Hydroxydecanoyl-[acyl-carrier protein] => trans-Dec-2-enoyl-[acp]. (3R)-3-Hydroxydecanoyl-[acyl-carrier protein] <=> trans-Dec-2-enoyl-[acp] + H2O (R04535, EC 4.2.1.59). Catalysed by 3-hydroxyacyl-[acyl-carrier-protein] dehydratase: fabZ.
16. trans-Dec-2-enoyl-[acp] => Decanoyl-[acp]. Decanoyl-[acp] + NAD+ <=> trans-Dec-2-enoyl-[acp] + NADH + H+ (R04961, EC 1.3.1.9). Catalysed by enoyl-[acyl-carrier protein] reductase I: fabI. Alternatively: Decanoyl-[acp] + NADP+ <=> trans-Dec-2-enoyl-[acp] + NADPH + H+ (R04962, EC 1.3.1.10). Catalysed by enoyl-[acyl-carrier protein] reductase I: fabI.
17. Decanoyl-[acp] + Malonyl-[acyl-carrier protein] => 3-Oxododecanoyl-[acp]. Decanoyl-[acp] + Malonyl-[acyl-carrier protein] <=> 3-Oxododecanoyl-[acp] + CO2 + Acyl-carrier protein (R04963, EC 2.3.1.179). Catalysed by 3-oxoacyl-[acyl-carrier-protein] synthase II: fabF.
18. 3-Oxododecanoyl-[acp] => (3R)-3-Hydroxydodecanoyl-[acyl-carrier protein]. (3R)-3-Hydroxydodecanoyl-[acyl-carrier protein] + NADP+ <=> 3-Oxododecanoyl-[acp] + NADPH + H+ (R04964, EC 1.1.1.100). Catalysed by 3-oxoacyl-[acyl-carrier protein] reductase: fabG, ML435_05890.
19. (3R)-3-Hydroxydodecanoyl-[acyl-carrier protein] => trans-Dodec-2-enoyl-[acp]. (3R)-3-Hydroxydodecanoyl-[acyl-carrier protein] <=> trans-Dodec-2-enoyl-[acp] + H2O (R04965, EC 4.2.1.59). Catalysed by 3-hydroxyacyl-[acyl-carrier-protein] dehydratase: fabZ.
20. trans-Dodec-2-enoyl-[acp] => Dodecanoyl-[acyl-carrier protein]. Dodecanoyl-[acyl-carrier protein] + NAD+ <=> trans-Dodec-2-enoyl-[acp] + NADH + H+ (R04724, EC 1.3.1.9). Catalysed by enoyl-[acyl-carrier protein] reductase I: fabI. Alternatively: Dodecanoyl-[acyl-carrier protein] + NADP+ <=> trans-Dodec-2-enoyl-[acp] + NADPH + H+ (R04725, EC 1.3.1.10). Catalysed by enoyl-[acyl-carrier protein] reductase I: fabI.
21. Dodecanoyl-[acyl-carrier protein] + Malonyl-[acyl-carrier protein] => 3-Oxotetradecanoyl-[acp]. Dodecanoyl-[acyl-carrier protein] + Malonyl-[acyl-carrier protein] <=> 3-Oxotetradecanoyl-[acp] + CO2 + Acyl-carrier protein (R04726, EC 2.3.1.179). Catalysed by 3-oxoacyl-[acyl-carrier-protein] synthase II: fabF.
22. 3-Oxotetradecanoyl-[acp] => (3R)-3-Hydroxytetradecanoyl-[acyl-carrier protein]. (3R)-3-Hydroxytetradecanoyl-[acyl-carrier protein] + NADP+ <=> 3-Oxotetradecanoyl-[acp] + NADPH + H+ (R04566, EC 1.1.1.100). Catalysed by 3-oxoacyl-[acyl-carrier protein] reductase: fabG, ML435_05890.
23. (3R)-3-Hydroxytetradecanoyl-[acyl-carrier protein] => trans-Tetradec-2-enoyl-[acp]. (3R)-3-Hydroxytetradecanoyl-[acyl-carrier protein] <=> trans-Tetradec-2-enoyl-[acp] + H2O (R04568, EC 4.2.1.59). Catalysed by 3-hydroxyacyl-[acyl-carrier-protein] dehydratase: fabZ.
24. trans-Tetradec-2-enoyl-[acp] => Tetradecanoyl-[acp]. Tetradecanoyl-[acp] + NAD+ <=> trans-Tetradec-2-enoyl-[acp] + NADH + H+ (R04966, EC 1.3.1.9). Catalysed by enoyl-[acyl-carrier protein] reductase I: fabI. Alternatively: Tetradecanoyl-[acp] + NADP+ <=> trans-Tetradec-2-enoyl-[acp] + NADPH + H+ (R04967, EC 1.3.1.10). Catalysed by enoyl-[acyl-carrier protein] reductase I: fabI.
25. Tetradecanoyl-[acp] + Malonyl-[acyl-carrier protein] => 3-Oxohexadecanoyl-[acp]. Tetradecanoyl-[acp] + Malonyl-[acyl-carrier protein] <=> 3-Oxohexadecanoyl-[acp] + CO2 + Acyl-carrier protein (R04968, EC 2.3.1.179). Catalysed by 3-oxoacyl-[acyl-carrier-protein] synthase II: fabF.
26. 3-Oxohexadecanoyl-[acp] => (3R)-3-Hydroxypalmitoyl-[acyl-carrier protein]. (3R)-3-Hydroxypalmitoyl-[acyl-carrier protein] + NADP+ <=> 3-Oxohexadecanoyl-[acp] + NADPH + H+ (R04543, EC 1.1.1.100). Catalysed by 3-oxoacyl-[acyl-carrier protein] reductase: fabG, ML435_05890.
27. (3R)-3-Hydroxypalmitoyl-[acyl-carrier protein] => trans-Hexadec-2-enoyl-[acp]. (3R)-3-Hydroxypalmitoyl-[acyl-carrier protein] <=> trans-Hexadec-2-enoyl-[acp] + H2O (R04544, EC 4.2.1.59). Catalysed by 3-hydroxyacyl-[acyl-carrier-protein] dehydratase: fabZ.
28. trans-Hexadec-2-enoyl-[acp] => Hexadecanoyl-[acp]. Hexadecanoyl-[acp] + NAD+ <=> trans-Hexadec-2-enoyl-[acp] + NADH + H+ (R04969, EC 1.3.1.9). Catalysed by enoyl-[acyl-carrier protein] reductase I: fabI. Alternatively: Hexadecanoyl-[acp] + NADP+ <=> trans-Hexadec-2-enoyl-[acp] + NADPH + H+ (R04970, EC 1.3.1.10). Catalysed by enoyl-[acyl-carrier protein] reductase I: fabI.

[Reaction sequence 2 (genes listed for only part of it)]
1. Acetyl-CoA => Malonyl-CoA. ATP + Acetyl-CoA + HCO3- <=> ADP + Orthophosphate + Malonyl-CoA (R00742, EC 6.4.1.2). Catalysed by acetyl-CoA carboxylase, biotin carboxylase subunit: accC (ML435_07140), ML435_07525; acetyl-CoA carboxylase carboxyl transferase subunit alpha: ML435_07970; acetyl-CoA carboxylase carboxyl transferase subunit beta: accD (ML435_07975); acetyl-CoA carboxylase biotin carboxyl carrier protein: accB (ML435_07145).
2. Malonyl-CoA => Malonyl-[acyl-carrier protein]. Malonyl-CoA + Acyl-carrier protein <=> CoA + Malonyl-[acyl-carrier protein] (R01626, EC 2.3.1.39). Catalysed by [acyl-carrier-protein] S-malonyltransferase: fabD (ML435_05645).
3. From the substrate of step 1: Acetyl-CoA => Acetyl-[acyl-carrier protein]. Reaction R01624. No gene is listed for this step.
4. Acetyl-[acyl-carrier protein] + Malonyl-[acyl-carrier protein] => Acetoacetyl-[acp]. Reaction R04355 (fabF), as in step 1 of reaction sequence 1.
* Alternative to steps 3-4: Acetyl-CoA + Malonyl-[acyl-carrier protein] => Acetoacetyl-[acp]. Acetyl-CoA + Malonyl-[acyl-carrier protein] <=> Acetoacetyl-[acp] + CoA + CO2 (R10707, EC 2.3.1.180). Catalysed by 3-oxoacyl-[acyl-carrier-protein] synthase III: ML435_04425.

[Further reactions]
* (S)-3-Hydroxyhexadecanoyl-CoA <=> 3-Oxopalmitoyl-CoA. (S)-3-Hydroxyhexadecanoyl-CoA + NAD+ <=> 3-Oxopalmitoyl-CoA + NADH + H+ (R04737, EC 1.1.1.35). Catalysed by 3-hydroxyacyl-CoA dehydrogenase: ML435_00970.
* 3-Oxopalmitoyl-CoA <=> Tetradecanoyl-CoA + Acetyl-CoA. Tetradecanoyl-CoA + Acetyl-CoA <=> CoA + 3-Oxopalmitoyl-CoA (R03991, EC 2.3.1.16). Catalysed by acetyl-CoA acyltransferase: ML435_00965.
* (S)-3-Hydroxytetradecanoyl-CoA <=> 3-Oxotetradecanoyl-CoA. (S)-3-Hydroxytetradecanoyl-CoA + NAD+ <=> 3-Oxotetradecanoyl-CoA + NADH (R04739, EC 1.1.1.35). Catalysed by 3-hydroxyacyl-CoA dehydrogenase: ML435_00970.
* 3-Oxotetradecanoyl-CoA <=> Lauroyl-CoA + Acetyl-CoA. Lauroyl-CoA + Acetyl-CoA <=> CoA + 3-Oxotetradecanoyl-CoA (R03858, EC 2.3.1.16). Catalysed by acetyl-CoA acyltransferase: ML435_00965.
* (S)-3-Hydroxydodecanoyl-CoA <=> 3-Oxododecanoyl-CoA. (S)-3-Hydroxydodecanoyl-CoA + NAD+ <=> 3-Oxododecanoyl-CoA + NADH + H+ (R04741, EC 1.1.1.35). Catalysed by 3-hydroxyacyl-CoA dehydrogenase: ML435_00970.
* 3-Oxododecanoyl-CoA <=> Decanoyl-CoA + Acetyl-CoA. Decanoyl-CoA + Acetyl-CoA <=> CoA + 3-Oxododecanoyl-CoA (R04742, EC 2.3.1.16). Catalysed by acetyl-CoA acyltransferase: ML435_00965.
* (S)-Hydroxydecanoyl-CoA <=> 3-Oxodecanoyl-CoA. (S)-Hydroxydecanoyl-CoA + NAD+ <=> 3-Oxodecanoyl-CoA + NADH + H+ (R04743, EC 1.1.1.35). Catalysed by 3-hydroxyacyl-CoA dehydrogenase: ML435_00970.
* 3-Oxodecanoyl-CoA <=> Octanoyl-CoA + Acetyl-CoA. Octanoyl-CoA + Acetyl-CoA <=> CoA + 3-Oxodecanoyl-CoA (R03778, EC 2.3.1.16). Catalysed by acetyl-CoA acyltransferase: ML435_00965.
* (S)-3-Hydroxyoctanoyl-CoA <=> 3-Oxooctanoyl-CoA. (S)-3-Hydroxyoctanoyl-CoA + NAD+ <=> 3-Oxooctanoyl-CoA + NADH + H+ (R04745, EC 1.1.1.35). Catalysed by 3-hydroxyacyl-CoA dehydrogenase: ML435_00970.
* 3-Oxooctanoyl-CoA <=> Hexanoyl-CoA + Acetyl-CoA. Hexanoyl-CoA + Acetyl-CoA <=> CoA + 3-Oxooctanoyl-CoA (R04747, EC 2.3.1.16). Catalysed by acetyl-CoA acyltransferase: ML435_00965.
* (S)-Hydroxyhexanoyl-CoA <=> 3-Oxohexanoyl-CoA. (S)-Hydroxyhexanoyl-CoA + NAD+ <=> 3-Oxohexanoyl-CoA + NADH + H+ (R04748, EC 1.1.1.35). Catalysed by 3-hydroxyacyl-CoA dehydrogenase: ML435_00970.
* 3-Oxohexanoyl-CoA <=> Butanoyl-CoA + Acetyl-CoA. Acetyl-CoA + Butanoyl-CoA <=> CoA + 3-Oxohexanoyl-CoA (R01177, EC 2.3.1.16, 2.3.1.9). Catalysed by acetyl-CoA C-acetyltransferase: ML435_01530, ML435_02660; acetyl-CoA acyltransferase: ML435_00965.
* (S)-3-Hydroxybutanoyl-CoA <=> Acetoacetyl-CoA. (S)-3-Hydroxybutanoyl-CoA + NAD+ <=> Acetoacetyl-CoA + NADH + H+ (R01975, EC 1.1.1.35). Catalysed by 3-hydroxyacyl-CoA dehydrogenase: ML435_00970.
* Acetoacetyl-CoA <=> Acetyl-CoA. 2 Acetyl-CoA <=> CoA + Acetoacetyl-CoA (R00238, EC 2.3.1.16, 2.3.1.9). Catalysed by acetyl-CoA C-acetyltransferase: ML435_01530, ML435_02660; acetyl-CoA acyltransferase: ML435_00965.
* Hexadecanoic acid => Palmitoyl-CoA. ATP + Hexadecanoic acid + CoA <=> AMP + Palmitoyl-CoA + Diphosphate (R01280, EC 6.2.1.3). Catalysed by long-chain-fatty-acid---CoA ligase: ML435_00980.
* Hexadecanoyl-[acp] => 3-Oxostearoyl-[acp]. Hexadecanoyl-[acp] + Malonyl-[acyl-carrier protein] <=> 3-Oxostearoyl-[acp] + Acyl-carrier protein + CO2 (R07762, EC 2.3.1.179). Catalysed by 3-oxoacyl-[acyl-carrier-protein] synthase II: fabF.
* 3-Oxostearoyl-[acp] => (3R)-3-Hydroxyoctadecanoyl-[acyl-carrier protein]. 3-Oxostearoyl-[acp] + NADPH + H+ <=> (3R)-3-Hydroxyoctadecanoyl-[acyl-carrier protein] + NADP+ (R07763, EC 1.1.1.100). Catalysed by 3-oxoacyl-[acyl-carrier protein] reductase: fabG, ML435_05890.
* (3R)-3-Hydroxyoctadecanoyl-[acyl-carrier protein] => (2E)-Octadecenoyl-[acp]. (3R)-3-Hydroxyoctadecanoyl-[acyl-carrier protein] <=> (2E)-Octadecenoyl-[acp] + H2O (R07764, EC 2.3.1.-, 4.2.1.-). Catalysed by 3-hydroxyacyl-[acyl-carrier-protein] dehydratase: fabZ.
* (2E)-Octadecenoyl-[acp] => Octadecanoyl-[acyl-carrier protein]. (2E)-Octadecenoyl-[acp] + NADH + H+ <=> Octadecanoyl-[acyl-carrier protein] + NAD+ (R07765, EC 1.3.1.9). Catalysed by enoyl-[acyl-carrier protein] reductase I: fabI.

This pathway is Fatty acid metabolism - Staphylococcus roterodami.
KEGG pathway srot01212
Class: Pathway map

[Modules complete in this genome]
* beta-Oxidation, acyl-CoA synthesis (M00086)
* Fatty acid biosynthesis, initiation (M00082)
* Fatty acid biosynthesis, elongation (M00083)

[Related pathways]
* Citrate cycle (TCA cycle)
